One subsystem of AGORA2 Escherichia coli EC1864, a genome-scale metabolic model of Escherichia coli EC1864, version 2.01: 9 reactions and 19 genes.

reaction | equation | compartment | EC | gene rule | PMID
N-acetylglutamate synthase | Acetyl-CoA + L-glutamate -> N-acetyl-L-glutamate(2-) + Coenzyme A + proton | cytosol | 2.3.1.1 | 1005549.3.3710_1.peg | -
Acetylornithine deacetylase, reversible | N(2)-acetyl-L-ornithine + Water <-> Acetate + Ornithine | cytosol | 3.5.1.14, 3.5.1.16 | 1005549.3.1926_14.peg or 1005549.3.2381_10.peg or 1005549.3.3542.peg or 1005549.3.4270.peg | -
Glycine Amidinotransferase, Cytosolic | L-arginine + Glycine <-> guanidinoacetic acid + Ornithine | cytosol | 2.1.4.1 | ECEC1864_RS19915 or ECEC1864_RS24185 or ECEC1864_RS09345 or ECEC1864_RS01930 | -
ornithine carbamoyltransferase | Carbamoyl phosphate + Ornithine <-> L-citrulline + proton + hydrogenphosphate | cytosol | 2.1.3.3 | 1005549.3.5339_21.peg | -
Ornithine Decarboxylase | proton + Ornithine -> Carbon dioxide + Putrescine | cytosol | 4.1.1.17 | (WP_001292415.1 or ECEC1864_RS20790 or ECEC1864_RS06950 or WP_000839815.1) or (ECEC1864_RS07630 or WP_001120698.1) | -
Spermidine Synthase | S-Adenosylmethioninamine + Putrescine -> 5-Methylthioadenosine + proton + Spermidine | cytosol | 2.5.1.16 | ECEC1864_RS23645 | -
N-acetyl-g-glutamyl-phosphate reductase | 2-acetamido-5-oxopentanoate + Nicotinamide adenine dinucleotide phosphate + hydrogenphosphate <-> N-acetyl-L-gamma-glutamyl phosphate(3-) + proton + Nicotinamide adenine dinucleotide phosphate - reduced | cytosol | 1.2.1.38 | 1005549.3.5014.peg | -
L-Glutamate 5-Semialdehyde Dehydratase (Spontaneous) | L-Glutamate 5-semialdehyde -> 1-Pyrroline-5-carboxylate + Water + proton | cytosol | - | - | -
L-Glutamine:Pyruvate Aminotransferase | L-glutamine + Pyruvate -> 2-oxoglutaramate + L-alanine | cytosol | 2.6.1.15 | WP_000069244.1 | -

Subsystem: Urea cycle